One subsystem of KBase model GCF_001040945.1, a genome-scale metabolic model of Herbaspirillum seropedicae: 5 reactions and 9 genes.
The model file names no subsystems; reactions are grouped by the subsystem or pathway that their identifiers have in BiGG, VMH, KEGG or MetaCyc, so a group may be only a fragment of its pathway.

- S-Adenosyl-L-methionine + S + Dethiobiotin → L-Methionine + H+ + BIOT + 5'-Deoxyadenosine in the cytosol. Biotin synthase (EC 2.8.1.6), encoded by bioB [ACP92_RS12205].
- NADH + H+ + 2-C-methyl-D-erythritol2-4-cyclodiphosphate → H2O + NAD + 1-Hydroxy-2-methyl-2-butenyl 4-diphosphate in the cytosol. 2C-methyl-D-erythritol 2,4 cyclodiphosphate dehydratase, encoded by ispG [ACP92_RS14765].
- ATP + L-Tyrosine + L-Cysteine + 1-deoxy-D-xylulose5-phosphate → H2O + CO2 + PPi + AMP + L-Alanine + 2 H+ + 4-Methyl-5--2-phosphoethyl-thiazole + 4-Hydroxy-benzylalcohol in the cytosol. thiazole phosphate synthesis, encoded by thiS [ACP92_RS02125] and ACP92_RS02130 and ACP92_RS11640 and ACP92_RS07820 and ACP92_RS00830 and ACP92_RS14305.
- S-Adenosyl-L-methionine + 2 H+ + Cobalt-precorrin 2 ⇌ S-Adenosyl-homocysteine + Cobalt-precorrin 3 in the cytosol. Cobalt-precorrin-2 C(20)-methyltransferase (EC 2.1.1.151), encoded by cobI [ACP92_RS13250].
- S-Adenosyl-L-methionine + 2-Demethylmenaquinone 8 → S-Adenosyl-homocysteine + H+ + Menaquinone 8 in the cytosol. S-adenosylmethione:2-demethylmenaquinone methyltransferase, no gene assigned.

Genes: bioB, ispG, thiS, ACP92_RS02130, ACP92_RS11640, ACP92_RS07820, ACP92_RS00830, ACP92_RS14305, cobI

Subsystem: Cofactor and Prosthetic Group Biosynthesis